One subsystem of Path2Models BMID000000140364, a genome-scale metabolic model of Actinobacillus succinogenes (strain ATCC 55618 / 130Z): 1 reaction and 4 genes.
The model assigns no subsystems; reactions are grouped by the KEGG pathway of their KEGG reaction, so a group may be only a fragment of its pathway. Arrows are two-way because the pipeline did not curate directions.

reaction | equation | compartment | EC | gene rule | PMID
Palmitoyl-CoA hydrolase | H2O + palmitoyl-CoA <=> H(+) + palmitate + CoA | intracellular | 3.1.2.2, 3.1.2.22 | Asuc_0881 or Asuc_1095 or Asuc_1110 or MetaCyc_GHDX_680_MONOMER | -

Subsystem: Fatty acid elongation